# Cardiolipin Biosynthesis CL(i-12:0/a-13:0/a-25:0/a-21:0)[rac] (SMP0356925)

Organism: Homo sapiens
Category: Metabolite Pathway / Metabolic

## Summary
Cardiolipin (CL) is an important component of the inner mitochondrial membrane where it constitutes about 20% of the total lipid composition. It is essential for the optimal function of numerous enzymes that are involved in mitochondrial energy metabolism (Wikipedia). Cardiolipin biosynthesis occurs mainly in the mitochondria, but there also exists an alternative synthesis route for CDP-diacylglycerol that takes place in the endoplasmic reticulum. This second route may supplement this pathway. All membrane-localized enzymes are coloured dark green in the image. First, dihydroxyacetone phosphate (or glycerone phosphate) from glycolysis is used by the cytosolic enzyme glycerol-3-phosphate dehydrogenase [NAD(+)] to synthesize sn-glycerol 3-phosphate. Second, the mitochondrial outer membrane enzyme glycerol-3-phosphate acyltransferase esterifies an acyl-group to the sn-1 position of sn-glycerol 3-phosphate to form 1-acyl-sn-glycerol 3-phosphate (lysophosphatidic acid or LPA). Third, the enzyme 1-acyl-sn-glycerol-3-phosphate acyltransferase converts LPA into phosphatidic acid (PA or 1,2-diacyl-sn-glycerol 3-phosphate) by esterifying an acyl-group to the sn-2 position of the glycerol backbone. PA is then transferred to the inner mitochondrial membrane to continue cardiolipin synthesis. Fourth, magnesium-dependent phosphatidate cytidylyltransferase catalyzes the conversion of PA into CDP-diacylglycerol. Fifth, CDP-diacylglycerol--glycerol-3-phosphate 3-phosphatidyltransferase synthesizes phosphatidylglycerophosphate (PGP). Sixth, phosphatidylglycerophosphatase and protein-tyrosine phosphatase dephosphorylates PGP to form phosphatidylglycerol (PG). Last, cardiolipin synthase catalyzes the synthesis of cardiolipin by transferring a phosphatidyl group from a second CDP-diacylglycerol to PG. It requires a divalent metal cation cofactor.

## Reactions among these elements
1. Dihydroxyacetone phosphate + NADH => Glycerol 3-phosphate + NAD; catalysed by Glycerol-3-phosphate dehydrogenase [NAD(+)], cytoplasmic (GPD1)
2. Isododecanoyl-CoA + Glycerol 3-phosphate => Coenzyme A + LysoPA(i-12:0/0:0); catalysed by Glycerol-3-phosphate acyltransferase (GPAM)
3. LysoPA(i-12:0/0:0) + Anteisotridecanoyl-CoA => PA(i-12:0/a-13:0) + Coenzyme A; catalysed by 1-Acyl-sn-glycerol-3-phosphate acyltransferase epsilon (AGPAT5)
4. Cytidine triphosphate + PA(i-12:0/a-13:0) => Pyrophosphate + CDP-DG(i-12:0/a-13:0); catalysed by Phosphatidate cytidylyltransferase 2 (CDS2)
5. CDP-DG(i-12:0/a-13:0) + Glycerol 3-phosphate => PGP(i-12:0/a-13:0) + Cytidine monophosphate; catalysed by CDP-diacylglycerol--glycerol-3-phosphate 3-phosphatidyltransferase, mitochondrial (PGS1)

## Proteins
Glycerol-3-phosphate dehydrogenase [NAD(+)], cytoplasmic (GPD1, P21695); 1-Acyl-sn-glycerol-3-phosphate acyltransferase epsilon (AGPAT5, Q9NUQ2); Phosphatidate cytidylyltransferase 2 (CDS2, O95674); CDP-diacylglycerol--glycerol-3-phosphate 3-phosphatidyltransferase, mitochondrial (PGS1, Q32NB8); Phosphatidylglycerophosphatase and protein-tyrosine phosphatase 1 (PTPMT1, Q8WUK0); Cardiolipin synthase (CRLS1, Q9UJA2); Glycerol-3-phosphate acyltransferase

## Genes in the diagram
GPAM

## Metabolites
Anteisotridecanoyl-CoA; CDP-DG(a-25:0/a-21:0); CDP-DG(i-12:0/a-13:0); Coenzyme A; Cytidine monophosphate; Cytidine triphosphate; Dihydroxyacetone phosphate; Glycerol 3-phosphate; Hydrogen Ion; Isododecanoyl-CoA; LysoPA(i-12:0/0:0); NAD; NADH; PA(i-12:0/a-13:0); PG(16:0/16:0); PGP(i-12:0/a-13:0); Phosphate; Pyrophosphate; Water

## References
PMID 16678169, PMID 21173190, PMID 22409430, PMID 16460752, PMID 24549054, PMID 7772607, PMID 14702039, PMID 17974005